One subsystem of Path2Models BMID000000141003, a genome-scale metabolic model of Treponema denticola (strain ATCC 35405 / CIP 103919 / DSM 14222): 1 reaction and 4 genes.
The model assigns no subsystems; reactions are grouped by the KEGG pathway of their KEGG reaction, so a group may be only a fragment of its pathway. Arrows are two-way because the pipeline did not curate directions.

- H(+) + malonyl-CoA(5-) + ADP + phosphate ⇌ acetyl-CoA(4-) + ATP + bicarbonate in the intracellular. Acetyl-CoA:carbon-dioxide ligase (ADP-forming) (EC 6.4.1.2), encoded by TDE_RS02855 [TDE0589] or accD [TDE0590] or TDE_RS02865 [TDE0591] or accB [TDE0592].

Subsystem: Aflatoxin biosynthesis